citrate degradation in an organism or community that the file does not name
Subsystem of ecoli_k12 (kshitijtandon/fisabio-gapseq-workshop), a genome-scale metabolic model of an organism or community that the file does not name. It holds 3 reactions and 4 genes.

1. 1-hydroxyphenazine synthase, EC 4.1.3.34
   H+ + O2 + NADH + phenazine-1-carboxylic acid ⇌ H2O + CO2 + NAD + 1-hydroxyphenazine  (cytosol)
   Genes: (NP_415148.1 and NP_415149.4) or NP_414581.1 or NP_416210.4

2. (3S)-citryl-CoA oxaloacetate-lyase (acetyl-CoA-forming), EC 4.1.3.34
   (3S)-Citryl-CoA ⇌ H+ + Acetyl-CoA + Oxaloacetate  (cytosol)
   Genes: NP_415148.1 and NP_415149.4

3. Acetyl-CoA:citrate CoA-transferase, EC 2.8.3.10
   H+ + Acetyl-CoA + Citrate → Acetate + (3S)-Citryl-CoA  (cytosol)
   Genes: NP_415148.1 and NP_415149.4

Genes: NP_415148.1, NP_415149.4, NP_414581.1, NP_416210.4